urea cycle in an organism or community that the file does not name
Subsystem of B_wexlerae (DriesClose/Validation-PaRMMoSaHN), a genome-scale metabolic model of an organism or community that the file does not name. It holds 4 reactions and 4 genes.

reaction | equation | compartment | EC | gene rule | PMID
rxn00113_c0: Carbon-dioxide:ammonia ligase (ADP-forming,carbamate-phosphorylating) | H2O + CO2 + NH3 + 2 ATP → Phosphate + 3 H+ + 2 ADP + Carbamoylphosphate | cytosol | 6.3.4.16, 2.7.2.5 | KMAKEL_05115 | -
rxn01019_c0: Carbamoyl-phosphate:L-ornithine carbamoyltransferase | Carbamoylphosphate + Ornithine → Phosphate + H+ + Citrulline | cytosol | 2.1.3.3 | KMAKEL_07565 | -
rxn01434_c0: L-Citrulline:L-aspartate ligase (AMP-forming) | ATP + L-Aspartate + Citrulline → PPi + 2 H+ + AMP + L-Argininosuccinate | cytosol | 6.3.4.5 | KMAKEL_05600 | -
rxn00802_c0: 2-(Nomega-L-arginino)succinate arginine-lyase (fumarate-forming) | L-Argininosuccinate ⇌ Fumarate + L-Arginine | cytosol | 4.3.2.1 | KMAKEL_01325 | -

Genes: KMAKEL_05115, KMAKEL_01325, KMAKEL_07565, KMAKEL_05600